One subsystem of KBase model GCF_000737865.1, a genome-scale metabolic model of Bifidobacterium coryneforme: 8 reactions and 4 genes.
The model file names no subsystems; reactions are grouped by the subsystem or pathway that their identifiers have in BiGG, VMH, KEGG or MetaCyc, so a group may be only a fragment of its pathway.

1. ATP:NAD+ 2'-phosphotransferase, EC 2.7.1.23
   ATP + NAD <=> NADP + ADP + H+  (cytosol)
   Genes: bcor_RS02810

2. L-aspartate:oxygen oxidoreductase, EC 1.4.3.16
   O2 + L-Aspartate => H2O2 + H+ + Iminoaspartate  (cytosol)

3. glycerone phosphate:iminosuccinate alkyltransferase (cyclizing), EC 2.5.1.72
   Glycerone-phosphate + Iminoaspartate => 2 H2O + Phosphate + Quinolinate  (cytosol)

4. Nicotinate-nucleotide:pyrophosphate phosphoribosyltransferase (carboxylating), EC 2.4.2.19
   H+ + PRPP + Quinolinate => CO2 + PPi + Nicotinate ribonucleotide  (cytosol)

5. ATP:nicotinamide-nucleotide adenylyltransferase, EC 2.7.7.1, 2.7.7.18
   ATP + Nicotinate ribonucleotide <=> PPi + Deamido-NAD  (cytosol)
   Genes: nadD [bcor_RS02845]

6. Deamido-NAD+:L-glutamine amido-ligase (AMP-forming), EC 6.3.5.1
   H2O + ATP + L-Glutamine + Deamido-NAD => NAD + PPi + AMP + L-Glutamate + 2 H+  (cytosol)
   Genes: bcor_RS02765

7. deamido-NAD+:ammonia ligase (AMP-forming), EC 6.3.1.5, 6.3.5.1
   ATP + NH3 + Deamido-NAD => NAD + PPi + AMP + 2 H+  (cytosol)
   Genes: bcor_RS02765

8. Nicotinate D-ribonucleotide:diphosphate phosphoribosyltransferase, EC 2.4.2.11
   PPi + Nicotinate ribonucleotide <=> PRPP + Niacin  (cytosol)
   Genes: bcor_RS01350

Genes: bcor_RS02765, nadD, bcor_RS01350, bcor_RS02810

Subsystem: Nicotinate and nicotinamide metabolism